iGbb08 (igorshribeiro/dissertacao-ufma): Glycolysis / Gluconeogenesis
Organism: an organism or community that the file does not name
25 reactions and 34 genes.
The model file names no subsystems; reactions are grouped by the subsystem or pathway that their identifiers have in BiGG, VMH, KEGG or MetaCyc, so a group may be only a fragment of its pathway.

1. Alcohol dehydrogenase (ethanol, NADP), EC 1.1.1.1, 1.1.1.184, 1.1.1.2
   Ethanol + NADP+ <-> Acetaldehyde + H+ + NADPH  (cytosol)
   Genes: MBL1210456_1

2. Enolase, EC 4.2.1.11
   D-Glycerate 2-phosphate <-> H2O + Phosphoenolpyruvate  (cytosol)
   Genes: MBL1211515_1

3. Pyruvate kinase, EC 2.7.1.40
   ADP + H+ + Phosphoenolpyruvate -> ATP + Pyruvate  (cytosol)
   Genes: MBL1208861_1 or MBL1211195_1

4. L-lactate dehydrogenase, EC 1.1.1.27
   L-Lactate + NAD+ <-> H+ + NADH + Pyruvate  (cytosol)
   Genes: MBL1208481_1

5. Pyruvate dehydrogenase, EC 2.3.1.12
   CoA + NAD+ + Pyruvate -> Acetyl-CoA + CO2 + NADH  (cytosol)
   Genes: MBL1211200_1 or (MBL1209663_1 and MBL1209925_1 and MBL1210626_1)

6. Pyruvate-ferredoxin oxidoreductase, EC 1.2.7.1, 1.2.7.11
   CoA + Pyruvate + 2 Oxidized ferredoxin -> Acetyl-CoA + CO2 + H+ + 2 Reduced ferredoxin  (cytosol)

7. Phosphoenolpyruvate synthase, EC 2.7.9.2
   ATP + H2O + Pyruvate -> AMP + 2 H+ + Phosphoenolpyruvate + Phosphate  (cytosol)
   Genes: MBL1209015_1 or MBL1209791_1

8. Glucose-1-phosphatase, EC 3.1.3.10
   D-Glucose 1-phosphate + H2O -> D-Glucose + Phosphate  (periplasm)
   Genes: MBL1208734_1

9. Glucose 6 phosphate isomerase, EC 5.3.1.9
   Beta D glucose 6 phosphate <-> D-Fructose 6-phosphate  (cytosol)
   Genes: MBL1210999_1

10. Phosphofructokinase, EC 2.7.1.11
   ATP + D-Fructose 6-phosphate -> ADP + D-Fructose 1,6-bisphosphate + H+  (cytosol)
   Genes: MBL1211447_1

11. Fructose-bisphosphate aldolase, EC 4.1.2.13
   D-Fructose 1,6-bisphosphate <-> Dihydroxyacetone phosphate + Glyceraldehyde 3-phosphate  (cytosol)
   Genes: MBL1209392_1

12. Triose-phosphate isomerase, EC 5.3.1.1
   Dihydroxyacetone phosphate <-> Glyceraldehyde 3-phosphate  (cytosol)
   Genes: MBL1209951_1

13. Glyceraldehyde-3-phosphate dehydrogenase, EC 1.2.1.59
   Glyceraldehyde 3-phosphate + NAD+ + Phosphate <-> 3-Phospho-D-glyceroyl phosphate + H+ + NADH  (cytosol)
   Genes: MBL1209906_1 or MBL1210095_1

14. Glyceraldehyde-3-phosphate dehydrogenase (NAD(P)+) (phosphorylating), EC 1.2.1.59
   3-Phospho-D-glyceroyl phosphate + H+ + NADPH -> Glyceraldehyde 3-phosphate + NADP+ + Phosphate  (cytosol)
   Genes: MBL1209906_1 or MBL1211383_1

15. Phosphoglycerate kinase, EC 2.7.2.3
   3-Phospho-D-glycerate + ATP <-> 3-Phospho-D-glyceroyl phosphate + ADP  (cytosol)
   Genes: MBL1209605_1

16. Fructose-bisphosphatase, EC 3.1.3.11
   D-Fructose 1,6-bisphosphate + H2O -> D-Fructose 6-phosphate + Phosphate  (cytosol)
   Genes: MBL1208293_1 or MBL1208755_1 or MBL1210662_1

17. Glucose-6-phosphate isomerase, EC 5.3.1.9
   D-Glucose 6-phosphate <-> D-Fructose 6-phosphate  (cytosol)
   Genes: MBL1210999_1

18. Glycine-cleavage complex, EC 1.8.1.4
   NAD+ + Dihydrolipolprotein -> H+ + NADH + Lipoylprotein  (cytosol)
   Genes: MBL1211200_1 or MBL1211638_1

19. Hexokinase (D-glucose:ATP), EC 2.7.1.2
   ATP + D-Glucose -> ADP + D-Glucose 6-phosphate + H+  (cytosol)
   Genes: MBL1210196_1 or MBL1211061_1 or MBL1211187_1

20. Phosphoglycerate mutase, EC 5.4.2.12
   D-Glycerate 2-phosphate <-> 3-Phospho-D-glycerate  (cytosol)
   Genes: MBL1208469_1 or MBL1209551_1 or MBL1209685_1

21. 1,4-alpha-glucan branching enzyme (glycogen -> bglycogen), EC 2.4.1.18
   Glycogen -> Branching glycogen  (cytosol)
   Genes: MBL1208529_1

22. Glycogen phosphorylase, EC 2.4.1.1
   Branching glycogen + Phosphate -> D-Glucose 1-phosphate  (cytosol)
   Genes: MBL1210613_1

23. Glucose-1-phosphate adenylyltransferase, EC 2.7.7.27
   ATP + D-Glucose 1-phosphate + H+ -> ADPglucose + Diphosphate  (cytosol)
   Genes: MBL1208734_1

24. Glycogen synthase (ADPGlc), EC 2.4.1.21
   ADPglucose -> ADP + Glycogen + H+  (cytosol)
   Genes: MBL1211119_1 or MBL1211130_1

25. Glycogen phosphorylase
   Glycogen + Phosphate -> D-Glucose 1-phosphate  (cytosol)
   Genes: MBL1208529_1 or MBL1210613_1

Genes: MBL1210456_1, MBL1211515_1, MBL1209392_1, MBL1208293_1, MBL1208755_1, MBL1210662_1, MBL1208734_1, MBL1210999_1, MBL1209906_1, MBL1210095_1, MBL1211383_1, MBL1211200_1, MBL1211638_1, MBL1208529_1, MBL1210613_1, MBL1211119_1, MBL1211130_1, MBL1210196_1, MBL1211061_1, MBL1211187_1, MBL1208481_1, MBL1209663_1, MBL1209925_1, MBL1210626_1, MBL1211447_1, MBL1209605_1, MBL1208469_1, MBL1209551_1, MBL1209685_1, MBL1209015_1, MBL1209791_1, MBL1208861_1, MBL1211195_1, MBL1209951_1